Pseudomonas putida KT2440 (jmcamza/biotech-strains-gems): Anaplerotic Reactions
Organism: Pseudomonas putida KT2440
5 reactions and 5 genes.
The model file names no subsystems; reactions are grouped by the subsystem or pathway that their identifiers have in BiGG, VMH, KEGG or MetaCyc, so a group may be only a fragment of its pathway.

- Isocitrate → Glyoxylate + Succinate in the cytosol. Isocitrate lyase (EC 4.1.3.1), encoded by NP_746235.1.
- Acetyl-CoA + Glyoxylate + H2O → CoA + H+ + L-Malate in the cytosol. Malate synthase (EC 2.3.3.9), encoded by NP_742523.1.
- L-Malate + NAD+ → CO2 + NADH + Pyruvate in the cytosol. Malic enzyme (NAD) (EC 1.1.1.39), encoded by NP_747186.1.
- H2O + Diphosphate → H+ + 2 Phosphate in the cytosol. Inorganic diphosphatase (EC 3.6.1.1), encoded by NP_742701.1.
- CO2 + H2O + Phosphoenolpyruvate → H+ + Oxaloacetate + Phosphate in the cytosol. Phosphoenolpyruvate carboxylase (EC 4.1.1.31), encoded by NP_743662.1.

Genes: NP_746235.1, NP_742523.1, NP_747186.1, NP_742701.1, NP_743662.1